De Novo Triacylglycerol Biosynthesis TG(10:0/19:0/16:0) (SMP0101195, PW102235)

Organism: Mus musculus
Category: Metabolic

Description
A triglyceride (TG, triacylglycerol, TAG, or triacylglyceride) is an ester derived from glycerol and three fatty acids. Triglycerides are the main constituents of body fat in humans and other animals, as well as vegetable fat. They are also present in the blood to enable the bidirectional transference of adipose fat and blood glucose from the liver, and are a major component of human skin oils (Wikipedia). De novo biosynthesis of triglycerides is also known as the phosphatidic acid pathway, and it is mainly associated with the liver and adipose tissue. All membrane-localized enzymes are coloured dark green in the image. First, dihydroxyacetone phosphate (or glycerone phosphate) from glycolysis is used by the cytosolic enzyme glycerol-3-phosphate dehydrogenase [NAD(+)] to synthesize sn-glycerol 3-phosphate. Second, the mitochondrial outer membrane enzyme glycerol-3-phosphate acyltransferase esterifies an acyl-group to the sn-1 position of sn-glycerol 3-phosphate to form 1-acyl-sn-glycerol 3-phosphate (lysophosphatidic acid or LPA). The next three steps are localized to the endoplasmic reticulum membrane. The enzyme 1-acyl-sn-glycerol-3-phosphate acyltransferase converts LPA into phosphatidic acid (1,2-diacyl-sn-glycerol 3-phosphate) by esterifying an acyl-group to the sn-2 position of the glycerol backbone. Next, magnesium-dependent phosphatidate phosphatase catalyzes the conversion of phosphatidic acid into diacylglycerol. Last, the enzyme diacylglycerol O-acyltransferase synthesizes triacylglycerol from diacylglycerol and a fatty acyl-CoA.

Steps
1. NADH + Dihydroxyacetone phosphate + Hydrogen Ion => NAD + Glycerol 3-phosphate; catalysed by Glycerol-3-phosphate dehydrogenase [NAD(+)], cytoplasmic (Gpd1)
2. Decanoyl-CoA + Glycerol 3-phosphate => Coenzyme A + LPA(10:0/0:0); catalysed by Glycerol-3-phosphate acyltransferase 1, mitochondrial (Gpam)
3. Transport: LPA(10:0/0:0) [Mitochondrial Outer Membrane] => LPA(10:0/0:0) [Endoplasmic Reticulum Membrane]
4. Nonadecanoyl-CoA + LPA(10:0/0:0) => Coenzyme A + PA(10:0/19:0); catalysed by 1-acyl-sn-glycerol-3-phosphate acyltransferase beta (Agpat2)
5. Water + PA(10:0/19:0) => Phosphate + DG(10:0/19:0/0:0); catalysed by Phosphatidate phosphatase LPIN1 (Lpin1)
6. Palmityl-CoA + DG(10:0/19:0/0:0) => Coenzyme A + TG(10:0/19:0/16:0); catalysed by Diacylglycerol O-acyltransferase 1 (Dgat1)

Linked pathways
Glycolysis via Dihydroxyacetone phosphate

Proteins
Diacylglycerol O-acyltransferase 1 (Dgat1, Q9Z2A7); Glycerol-3-phosphate acyltransferase 1, mitochondrial (Gpam, Q61586); Phosphatidate phosphatase LPIN1 (Lpin1, Q91ZP3); 1-acyl-sn-glycerol-3-phosphate acyltransferase beta (Agpat2, Q8K3K7); Glycerol-3-phosphate dehydrogenase [NAD(+)], cytoplasmic (Gpd1, P13707)

Metabolites
Coenzyme A; DG(10:0/19:0/0:0); Decanoyl-CoA; Dihydroxyacetone phosphate; Glycerol 3-phosphate; Hydrogen Ion; LPA(10:0/0:0); NAD; NADH; Nonadecanoyl-CoA; PA(10:0/19:0); Palmityl-CoA; Phosphate; TG(10:0/19:0/16:0); Water